# Microbial metabolism in diverse environments - Streptomyces noursei NK660 (part 3 of 3)
KEGG pathway salu01120
Organism: Streptomyces noursei NK660 (Prokaryotes > Bacteria > Actinomycetota > Streptomyces)
Projected from a reference pathway through KEGG orthologs, so not all of it need apply to this organism.

[Further reactions]
2,4,6/3,5-Pentahydroxycyclohexanone <=> 3D-3,5/4-Trihydroxycyclohexane-1,2-dione. 2,4,6/3,5-Pentahydroxycyclohexanone <=> 3D-3,5/4-Trihydroxycyclohexane-1,2-dione + H2O (R02782, EC 4.2.1.44). Catalysed by inosose dehydratase: DC74_3215.
3D-3,5/4-Trihydroxycyclohexane-1,2-dione <=> 5-Deoxy-D-glucuronate. 3D-3,5/4-Trihydroxycyclohexane-1,2-dione + H2O <=> 5-Deoxy-D-glucuronate (R08603, EC 3.7.1.22). Catalysed by 3D-(3,5/4)-trihydroxycyclohexane-1,2-dione acylhydrolase (decyclizing): DC74_3211.
5-Deoxy-D-glucuronate <=> 2-Deoxy-5-keto-D-gluconic acid (R08503, EC 5.3.1.30). Catalysed by 5-deoxy-glucuronate isomerase: DC74_3212.
2-Deoxy-5-keto-D-gluconic acid <=> 2-Deoxy-5-keto-D-gluconic acid 6-phosphate. 2-Deoxy-5-keto-D-gluconic acid + ATP <=> 2-Deoxy-5-keto-D-gluconic acid 6-phosphate + ADP (R05661, EC 2.7.1.92). Catalysed by 5-dehydro-2-deoxygluconokinase: DC74_3214.
Benzoyl phosphate <=> Benzoate. Benzoyl phosphate + H2O <=> Benzoate + Orthophosphate (R01421, EC 3.6.1.7). Catalysed by acylphosphatase: DC74_570, DC74_5706.
Cholesterol <=> Cholest-4-en-3-one. Cholesterol + Oxygen <=> Cholest-4-en-3-one + Hydrogen peroxide (R01459, EC 1.1.3.6). Catalysed by cholesterol oxidase: DC74_1395, DC74_4887.
Cholest-4-en-3-one <=> Delta4-Dafachronic acid. Cholest-4-en-3-one + 6 Reduced ferredoxin + 6 H+ + 3 Oxygen <=> Delta4-Dafachronic acid + 6 Oxidized ferredoxin + 4 H2O (R11357, EC 1.14.15.29). Catalysed by cholest-4-en-3-one 26-monooxygenase: DC74_2810.
Delta4-Dafachronic acid <=> (25S)-3-Oxocholest-4-en-26-oyl-CoA. ATP + Delta4-Dafachronic acid + CoA <=> AMP + Diphosphate + (25S)-3-Oxocholest-4-en-26-oyl-CoA (R10770, EC 6.2.1.42). Catalysed by 3-oxocholest-4-en-26-oate---CoA ligase: DC74_1726.
(25S)-3-Oxocholest-4-en-26-oyl-CoA <=> 3-Oxocholest-4,24-dien-26-oyl-CoA. (25S)-3-Oxocholest-4-en-26-oyl-CoA + Acceptor <=> 3-Oxocholest-4,24-dien-26-oyl-CoA + Reduced acceptor (R13463, EC 1.3.99.-). Catalysed by 3-oxocholest-4-en-26-oyl-CoA dehydrogenase alpha subunit: DC74_1739, DC74_4342; 3-oxocholest-4-en-26-oyl-CoA dehydrogenase beta subunit: DC74_4171, DC74_4344.
(25R)-3-Oxocholest-4-en-26-oate <=> (25R)-3-Oxocholest-4-en-26-oyl-CoA. (25R)-3-Oxocholest-4-en-26-oate + ATP + CoA <=> (25R)-3-Oxocholest-4-en-26-oyl-CoA + AMP + Diphosphate (R13461, EC 6.2.1.42). Catalysed by 3-oxocholest-4-en-26-oate---CoA ligase: DC74_1726.
Pyridoxine <=> Pyridoxal. Pyridoxine + NADP+ <=> Pyridoxal + NADPH + H+ (R01708, EC 1.1.1.65). Catalysed by pyridoxine 4-dehydrogenase: DC74_3012, DC74_4756.
Pyridoxamine <=> Pyridoxal. Pyridoxamine + H2O + Oxygen <=> Pyridoxal + Ammonia + Hydrogen peroxide (R01710, EC 1.4.3.5). Catalysed by pyridoxamine 5'-phosphate oxidase: DC74_1720, DC74_3737, DC74_4859.
Pyridoxine <=> Pyridoxal. Pyridoxine + Oxygen <=> Pyridoxal + Hydrogen peroxide (R01711, EC 1.4.3.5). Catalysed by pyridoxamine 5'-phosphate oxidase: DC74_1720, DC74_3737, DC74_4859.
L-Homoserine <=> O-Phospho-L-homoserine. ATP + L-Homoserine <=> ADP + O-Phospho-L-homoserine (R01771, EC 2.7.1.39). Catalysed by homoserine kinase: DC74_5468.
O-Phospho-L-homoserine <=> L-Threonine. O-Phospho-L-homoserine + H2O <=> L-Threonine + Orthophosphate (R01466, EC 4.2.3.1). Catalysed by threonine synthase: DC74_1873, DC74_4783, DC74_5467, DC74_7102.
L-Threonine <=> Glycine. L-Threonine <=> Glycine + Acetaldehyde (R00751, EC 4.1.2.48). Catalysed by threonine aldolase: DC74_1832.
L-Homoserine <=> L-Aspartate 4-semialdehyde. L-Homoserine + NAD+ <=> L-Aspartate 4-semialdehyde + NADH + H+ (R01773, EC 1.1.1.3). Catalysed by homoserine dehydrogenase: DC74_5466.
L-Homoserine <=> L-Aspartate 4-semialdehyde. L-Homoserine + NADP+ <=> L-Aspartate 4-semialdehyde + NADPH + H+ (R01775, EC 1.1.1.3). Catalysed by homoserine dehydrogenase: DC74_5466.
Androstenedione <=> Androsta-1,4-diene-3,17-dione. Androstenedione + Acceptor <=> Androsta-1,4-diene-3,17-dione + Reduced acceptor (R09884, EC 1.3.99.4). Catalysed by 3-oxosteroid 1-dehydrogenase: DC74_7450.
Androsta-1,4-diene-3,17-dione <=> 9alpha-Hydroxyandrosta-1,4-diene-3,17-dione. Androsta-1,4-diene-3,17-dione + 2 Reduced ferredoxin + 2 H+ + Oxygen <=> 9alpha-Hydroxyandrosta-1,4-diene-3,17-dione + 2 Oxidized ferredoxin + H2O (R09860, EC 1.14.15.30). Catalysed by 3-ketosteroid 9alpha-monooxygenase subunit A: DC74_7441; 3-ketosteroid 9alpha-monooxygenase subunit B: DC74_7443.
3-Hydroxy-9,10-secoandrosta-1,3,5(10)-triene-9,17-dione <=> 3,4-Dihydroxy-9,10-secoandrosta-1,3,5(10)-triene-9,17-dione. 3-Hydroxy-9,10-secoandrosta-1,3,5(10)-triene-9,17-dione + Reduced FMN + Oxygen <=> 3,4-Dihydroxy-9,10-secoandrosta-1,3,5(10)-triene-9,17-dione + FMN + H2O (R09819, EC 1.14.14.12). Catalysed by 3-hydroxy-9,10-secoandrosta-1,3,5(10)-triene-9,17-dione monooxygenase: DC74_7445.
3,4-Dihydroxy-9,10-secoandrosta-1,3,5(10)-triene-9,17-dione <=> 3-Hydroxy-5,9,17-trioxo-4,5:9,10-disecoandrosta-1(10),2-dien-4-oate. 3,4-Dihydroxy-9,10-secoandrosta-1,3,5(10)-triene-9,17-dione + Oxygen <=> 3-Hydroxy-5,9,17-trioxo-4,5:9,10-disecoandrosta-1(10),2-dien-4-oate (R04597, EC 1.13.11.25). Catalysed by 3,4-dihydroxy-9,10-secoandrosta-1,3,5(10)-triene-9,17-dione 4,5-dioxygenase: DC74_7447.
Links 3-Hydroxy-5,9,17-trioxo-4,5:9,10-disecoandrosta-1(10),2-dien-4-oate and 3-[(3aS,4S,7aS)-7a-Methyl-1,5-dioxo-octahydro-1H-inden-4-yl]propanoate. 3-Hydroxy-5,9,17-trioxo-4,5:9,10-disecoandrosta-1(10),2-dien-4-oate + H2O <=> 3-[(3aS,4S,7aS)-7a-Methyl-1,5-dioxo-octahydro-1H-inden-4-yl]propanoate + (2Z,4Z)-2-Hydroxyhexa-2,4-dienoate (R09883, EC 3.7.1.17). Catalysed by 4,5:9,10-diseco-3-hydroxy-5,9,17-trioxoandrosta-1(10),2-diene-4-oate hydrolase: DC74_7446.
3-[(3aS,4S,7aS)-7a-Methyl-1,5-dioxo-octahydro-1H-inden-4-yl]propanoate <=> 3-[(3aS,4S,7aS)-7a-Methyl-1,5-dioxo-octahydro-1H-inden-4-yl]propanoyl-CoA. ATP + 3-[(3aS,4S,7aS)-7a-Methyl-1,5-dioxo-octahydro-1H-inden-4-yl]propanoate + CoA <=> AMP + Diphosphate + 3-[(3aS,4S,7aS)-7a-Methyl-1,5-dioxo-octahydro-1H-inden-4-yl]propanoyl-CoA (R10769, EC 6.2.1.41). Catalysed by HIP---CoA ligase: DC74_3724, DC74_7422.
3-[(3aS,4S,7aS)-7a-Methyl-1,5-dioxo-octahydro-1H-inden-4-yl]propanoyl-CoA <=> 3-[(3aS,4S,5R,7aS)-5-Hydroxy-7a-methyl-1-oxooctahydro-1H-inden-4-yl]propanoyl-CoA (R13475, EC 1.1.-.-). Catalysed by hydroxylacyl dehydrogenase: DC74_7428.
(4R,7R)-4-Isopropenyl-7-methyl-2-oxo-oxepanone <=> (3R)-6-Hydroxy-3-isopropenyl-heptanoate. (4R,7R)-4-Isopropenyl-7-methyl-2-oxo-oxepanone + H2O <=> (3R)-6-Hydroxy-3-isopropenyl-heptanoate (R06390, EC 3.1.1.83). Catalysed by epsilon-lactone hydrolase: DC74_221.
epsilon-Caprolactone <=> 6-Hydroxyhexanoic acid. epsilon-Caprolactone + H2O <=> 6-Hydroxyhexanoic acid (R03751, EC 3.1.1.83). Catalysed by epsilon-lactone hydrolase: DC74_221.
N-Succinyl-LL-2,6-diaminoheptanedioate <=> LL-2,6-Diaminoheptanedioate. N-Succinyl-LL-2,6-diaminoheptanedioate + H2O <=> Succinate + LL-2,6-Diaminoheptanedioate (R02734, EC 3.5.1.18). Catalysed by succinyl-diaminopimelate desuccinylase: DC74_5283.
LL-2,6-Diaminoheptanedioate <=> meso-2,6-Diaminoheptanedioate (R02735, EC 5.1.1.7). Catalysed by diaminopimelate epimerase: DC74_5878.
meso-2,6-Diaminoheptanedioate <=> L-Lysine. meso-2,6-Diaminoheptanedioate <=> L-Lysine + CO2 (R00451, EC 4.1.1.20). Catalysed by diaminopimelate decarboxylase: DC74_131, DC74_3519, DC74_4298, DC74_5465, DC74_7503.
4-Hydroxy-3-methoxy-benzaldehyde <=> Vanillate. 4-Hydroxy-3-methoxy-benzaldehyde + NAD+ + H2O <=> Vanillate + NADH + H+ (R05699, EC 1.2.1.67). Catalysed by vanillin dehydrogenase: DC74_158.
L-Fuculose 1-phosphate <=> (S)-Lactaldehyde + Glycerone phosphate. L-Fuculose 1-phosphate <=> Glycerone phosphate + (S)-Lactaldehyde (R02262, EC 4.1.2.17). Catalysed by L-fuculose-phosphate aldolase: DC74_2350.
D-Fructose <=> D-Fructose 1-phosphate. Protein N(pi)-phospho-L-histidine + D-Fructose <=> Protein histidine + D-Fructose 1-phosphate (R03232, EC 2.7.1.202). Catalysed by fructose PTS system EIIBC or EIIC component: DC74_3665.
2-Carboxy-2,5-dihydro-5-oxofuran-2-acetate <=> 3-Carboxy-cis,cis-muconate (R03307, EC 5.5.1.2). Catalysed by 3-carboxy-cis,cis-muconate cycloisomerase: DC74_481.
2-Carboxy-2,5-dihydro-5-oxofuran-2-acetate <=> 2-Oxo-2,3-dihydrofuran-5-acetate. 2-Carboxy-2,5-dihydro-5-oxofuran-2-acetate <=> 2-Oxo-2,3-dihydrofuran-5-acetate + CO2 (R03470, EC 4.1.1.44). Catalysed by 4-carboxymuconolactone decarboxylase: DC74_880; 3-oxoadipate enol-lactonase / 4-carboxymuconolactone decarboxylase: DC74_6311, DC74_6435.
D-Allose 6-phosphate <=> D-Allulose 6-phosphate (R09030, EC 5.3.1.6). Catalysed by ribose 5-phosphate isomerase B: DC74_3149, DC74_6850.
3-Hydroxy-3-(4-methylpent-3-en-1-yl)glutaryl-CoA <=> 7-Methyl-3-oxo-6-octenoyl-CoA. 3-Hydroxy-3-(4-methylpent-3-en-1-yl)glutaryl-CoA <=> 7-Methyl-3-oxo-6-octenoyl-CoA + Acetate (R08090, EC 4.1.3.4). Catalysed by hydroxymethylglutaryl-CoA lyase: DC74_3255.
7-Methyl-3-oxo-6-octenoyl-CoA <=> 5-Methylhex-4-enoyl-CoA + Acetyl-CoA. 7-Methyl-3-oxo-6-octenoyl-CoA + CoA <=> 5-Methylhex-4-enoyl-CoA + Acetyl-CoA (R08091, EC 2.3.1.16). Catalysed by acetyl-CoA acyltransferase: DC74_2789, DC74_6063.
(2E)-5-Methylhexa-2,4-dienoyl-CoA <=> 3-Hydroxy-5-methylhex-4-enoyl-CoA. (2E)-5-Methylhexa-2,4-dienoyl-CoA + H2O <=> 3-Hydroxy-5-methylhex-4-enoyl-CoA (R08093, EC 4.2.1.17). Catalysed by enoyl-CoA hydratase: DC74_5577, DC74_5990, DC74_7676; 3-hydroxyacyl-CoA dehydrogenase / enoyl-CoA hydratase / 3-hydroxybutyryl-CoA epimerase: DC74_6742.
3-Hydroxy-5-methylhex-4-enoyl-CoA <=> 5-Methyl-3-oxo-4-hexenoyl-CoA. 3-Hydroxy-5-methylhex-4-enoyl-CoA + NAD+ <=> 5-Methyl-3-oxo-4-hexenoyl-CoA + NADH + H+ (R08094, EC 1.1.1.35). Catalysed by 3-hydroxyacyl-CoA dehydrogenase / enoyl-CoA hydratase / 3-hydroxybutyryl-CoA epimerase: DC74_6742.
5-Methyl-3-oxo-4-hexenoyl-CoA <=> 3-Methylcrotonyl-CoA. 5-Methyl-3-oxo-4-hexenoyl-CoA + CoA <=> 3-Methylcrotonyl-CoA + Acetyl-CoA (R08095, EC 2.3.1.16). Catalysed by acetyl-CoA acyltransferase: DC74_2789, DC74_6063.
4-Hydroxyphenylglyoxylate <=> 4-Hydroxybenzaldehyde. 4-Hydroxyphenylglyoxylate <=> 4-Hydroxybenzaldehyde + CO2 (R02672, EC 4.1.1.7). Catalysed by benzoylformate decarboxylase: DC74_283, DC74_8080.
O-Phospho-L-serine <=> 3-Phosphonooxypyruvate. O-Phospho-L-serine + 2-Oxoglutarate <=> 3-Phosphonooxypyruvate + L-Glutamate (R04173, EC 2.6.1.52). Catalysed by phosphoserine aminotransferase: DC74_4843.
2,3,4,5-Tetrahydrodipicolinate <=> (2S,4S)-4-Hydroxy-2,3,4,5-tetrahydrodipicolinate. 2,3,4,5-Tetrahydrodipicolinate + NAD+ + H2O <=> (2S,4S)-4-Hydroxy-2,3,4,5-tetrahydrodipicolinate + NADH + H+ (R04198, EC 1.17.1.8). Catalysed by 4-hydroxy-tetrahydrodipicolinate reductase: DC74_5822.
2,3,4,5-Tetrahydrodipicolinate <=> (2S,4S)-4-Hydroxy-2,3,4,5-tetrahydrodipicolinate. 2,3,4,5-Tetrahydrodipicolinate + NADP+ + H2O <=> (2S,4S)-4-Hydroxy-2,3,4,5-tetrahydrodipicolinate + NADPH + H+ (R04199, EC 1.17.1.8). Catalysed by 4-hydroxy-tetrahydrodipicolinate reductase: DC74_5822.
Protoanemonin <=> cis-Acetylacrylate. Protoanemonin + H2O <=> cis-Acetylacrylate (R05510, EC 3.1.1.45). Catalysed by carboxymethylenebutenolidase: DC74_4349, DC74_7831.
2,3,4,5-Tetrahydrodipicolinate <=> N-Succinyl-2-L-amino-6-oxoheptanedioate. Succinyl-CoA + 2,3,4,5-Tetrahydrodipicolinate + H2O <=> CoA + N-Succinyl-2-L-amino-6-oxoheptanedioate (R04365, EC 2.3.1.117). Catalysed by 2,3,4,5-tetrahydropyridine-2,6-dicarboxylate N-succinyltransferase: DC74_2391.
N-Succinyl-LL-2,6-diaminoheptanedioate <=> N-Succinyl-2-L-amino-6-oxoheptanedioate. N-Succinyl-LL-2,6-diaminoheptanedioate + 2-Oxoglutarate <=> N-Succinyl-2-L-amino-6-oxoheptanedioate + L-Glutamate (R04475, EC 2.6.1.17). Catalysed by acetylornithine/N-succinyldiaminopimelate aminotransferase: DC74_2026, DC74_7573; N-succinyldiaminopimelate aminotransferase: DC74_4052.
cis-4-Carboxymethylenebut-2-en-4-olide <=> 2-Maleylacetate. cis-4-Carboxymethylenebut-2-en-4-olide + H2O <=> 2-Maleylacetate (R03893, EC 3.1.1.45). Catalysed by carboxymethylenebutenolidase: DC74_4349, DC74_7831.
Parathion <=> Paraoxon. Parathion + [Reduced NADPH---hemoprotein reductase] + Oxygen <=> Paraoxon + [Oxidized NADPH---hemoprotein reductase] + Sulfur + H2O (R05259, EC 1.14.14.1). Catalysed by cytochrome P450 / NADPH-cytochrome P450 reductase: DC74_6871.
Chloroacetaldehyde <=> Chloroacetic acid. Chloroacetaldehyde + NAD+ + H2O <=> Chloroacetic acid + NADH + H+ (R05286, EC 1.2.1.3). Catalysed by aldehyde dehydrogenase (NAD+): DC74_2194, DC74_2802, DC74_4549, DC74_5090.
Chloroacetic acid <=> Glycolate. Chloroacetic acid + H2O <=> Glycolate + Hydrochloric acid (R05287, EC 3.8.1.2). Catalysed by 2-haloacid dehalogenase: DC74_308.
trans-3-Chloro-2-propene-1-ol <=> trans-3-Chloroallyl aldehyde. trans-3-Chloro-2-propene-1-ol + NAD+ <=> trans-3-Chloroallyl aldehyde + NADH + H+ (R05233, EC 1.1.1.1). Catalysed by S-(hydroxymethyl)glutathione dehydrogenase / alcohol dehydrogenase: DC74_2193, DC74_2784; alcohol dehydrogenase, propanol-preferring: DC74_409, DC74_7485.
trans-3-Chloroallyl aldehyde <=> trans-3-Chloroacrylic acid. trans-3-Chloroallyl aldehyde + H2O <=> trans-3-Chloroacrylic acid + 2 H+ (R05237, EC 1.2.1.3). Catalysed by aldehyde dehydrogenase (NAD+): DC74_2194, DC74_2802, DC74_4549, DC74_5090.
cis-3-Chloro-2-propene-1-ol <=> cis-3-Chloroallyl aldehyde. cis-3-Chloro-2-propene-1-ol + NAD+ <=> cis-3-Chloroallyl aldehyde + NADH + H+ (R05234, EC 1.1.1.1). Catalysed by S-(hydroxymethyl)glutathione dehydrogenase / alcohol dehydrogenase: DC74_2193, DC74_2784; alcohol dehydrogenase, propanol-preferring: DC74_409, DC74_7485.
cis-3-Chloroallyl aldehyde <=> cis-3-Chloroacrylic acid. cis-3-Chloroallyl aldehyde + H2O <=> cis-3-Chloroacrylic acid + 2 H+ (R05238, EC 1.2.1.3). Catalysed by aldehyde dehydrogenase (NAD+): DC74_2194, DC74_2802, DC74_4549, DC74_5090.
Benzoylacetyl-CoA <=> Benzoyl-CoA. Benzoylacetyl-CoA + CoA <=> Benzoyl-CoA + Acetyl-CoA (R05506, EC 2.3.1.16). Catalysed by acetyl-CoA acyltransferase: DC74_2789, DC74_6063.
3-(3-Hydroxyphenyl)propanoic acid <=> 3-(2,3-Dihydroxyphenyl)propanoate. 3-(3-Hydroxyphenyl)propanoic acid + Oxygen + NADH + H+ <=> 3-(2,3-Dihydroxyphenyl)propanoate + H2O + NAD+ (R06786, EC 1.14.13.127). Catalysed by 3-(3-hydroxy-phenyl)propionate hydroxylase: DC74_5863.
Phenylpropanoate <=> cis-3-(Carboxy-ethyl)-3,5-cyclo-hexadiene-1,2-diol. Phenylpropanoate + Oxygen + NADH + H+ <=> cis-3-(Carboxy-ethyl)-3,5-cyclo-hexadiene-1,2-diol + NAD+ (R06782, EC 1.14.12.19). Catalysed by 3-phenylpropionate/trans-cinnamate dioxygenase ferredoxin reductase component: DC74_2589, DC74_2995, DC74_4640, DC74_7662, DC74_8061, DC74_992; 3-phenylpropionate/trans-cinnamate dioxygenase ferredoxin component: DC74_1381, DC74_1697, DC74_2398.
cis-2-Chloro-4-carboxymethylenebut-2-en-1,4-olide <=> 2-Chloromaleylacetate. cis-2-Chloro-4-carboxymethylenebut-2-en-1,4-olide + H2O <=> 2-Chloromaleylacetate (R05511, EC 3.1.1.45). Catalysed by carboxymethylenebutenolidase: DC74_4349, DC74_7831.
trans-4-Carboxymethylenebut-2-en-4-olide <=> 2-Maleylacetate. trans-4-Carboxymethylenebut-2-en-4-olide + H2O <=> 2-Maleylacetate (R06838, EC 3.1.1.45). Catalysed by carboxymethylenebutenolidase: DC74_4349, DC74_7831.
(4S,7R)-4-Isopropenyl-7-methyl-2-oxo-oxepanone <=> (3S)-6-Hydroxy-3-isopropenyl-heptanoate. (4S,7R)-4-Isopropenyl-7-methyl-2-oxo-oxepanone + H2O <=> (3S)-6-Hydroxy-3-isopropenyl-heptanoate (R06392, EC 3.1.1.83). Catalysed by epsilon-lactone hydrolase: DC74_221.
(R)-Limonene <=> Limonene-1,2-epoxide. (R)-Limonene + NADH + Oxygen + H+ <=> Limonene-1,2-epoxide + NAD+ + H2O (R06398, EC 1.14.13.107). Catalysed by limonene 1,2-monooxygenase: DC74_7652.
2,5-Dichloro-carboxymethylenebut-2-en-4-olide <=> 2,5-Dichloro-4-oxohex-2-enedioate. 2,5-Dichloro-carboxymethylenebut-2-en-4-olide + H2O <=> 2,5-Dichloro-4-oxohex-2-enedioate (R06835, EC 3.1.1.45). Catalysed by carboxymethylenebutenolidase: DC74_4349, DC74_7831.
4-Hydroxyphenacyl alcohol <=> 4-Hydroxybenzoate. 4-Hydroxyphenacyl alcohol + Oxygen <=> 4-Hydroxybenzoate + Formate (R01305, EC 1.13.11.41). Catalysed by 2,4'-dihydroxyacetophenone dioxygenase: DC74_281.
1-Hydroxymethylnaphthalene <=> 1-Naphthaldehyde. 1-Hydroxymethylnaphthalene + NAD+ <=> 1-Naphthaldehyde + NADH + H+ (R06917, EC 1.1.1.1). Catalysed by S-(hydroxymethyl)glutathione dehydrogenase / alcohol dehydrogenase: DC74_2193, DC74_2784; alcohol dehydrogenase, propanol-preferring: DC74_409, DC74_7485.
(2-Naphthyl)methanol <=> 2-Naphthaldehyde. (2-Naphthyl)methanol + NAD+ <=> 2-Naphthaldehyde + NADH + H+ (R06927, EC 1.1.1.1). Catalysed by S-(hydroxymethyl)glutathione dehydrogenase / alcohol dehydrogenase: DC74_2193, DC74_2784; alcohol dehydrogenase, propanol-preferring: DC74_409, DC74_7485.
Phenylacetonitrile <=> 2-Phenylacetamide. Phenylacetonitrile + H2O <=> 2-Phenylacetamide (R07854, EC 4.2.1.84). Catalysed by nitrile hydratase subunit alpha: DC74_1033; nitrile hydratase subunit beta: DC74_1032.
2-Phenylacetamide <=> Phenylacetic acid. 2-Phenylacetamide + H2O <=> Phenylacetic acid + Ammonia (R02540, EC 3.5.1.4). Catalysed by amidase: DC74_110, DC74_1851, DC74_198, DC74_2186, DC74_6452, DC74_7586, DC74_7593.
alpha-Oxo-benzeneacetic acid <=> Benzaldehyde. alpha-Oxo-benzeneacetic acid <=> Benzaldehyde + CO2 (R01764, EC 4.1.1.7). Catalysed by benzoylformate decarboxylase: DC74_283, DC74_8080.
Bromoxynil <=> 3,5-Dibromo-4-hydroxybenzamide. Bromoxynil + H2O <=> 3,5-Dibromo-4-hydroxybenzamide (R07780, EC 4.2.1.84). Catalysed by nitrile hydratase subunit alpha: DC74_1033; nitrile hydratase subunit beta: DC74_1032.
Benzonitrile <=> Benzamide. Benzonitrile + H2O <=> Benzamide (R05596, EC 4.2.1.84). Catalysed by nitrile hydratase subunit alpha: DC74_1033; nitrile hydratase subunit beta: DC74_1032.
Benzamide <=> Benzoate. Benzamide + H2O <=> Benzoate + Ammonia (R05590, EC 3.5.1.4). Catalysed by amidase: DC74_110, DC74_1851, DC74_198, DC74_2186, DC74_6452, DC74_7586, DC74_7593.
Trinitrotoluene <=> 4-Hydroxylamino-2,6-dinitrotoluene. Trinitrotoluene + 2 NADPH + 2 H+ <=> 4-Hydroxylamino-2,6-dinitrotoluene + 2 NADP+ + H2O (R08014, EC 1.-.-.-). Catalysed by N-ethylmaleimide reductase: DC74_1006, DC74_2370.
2,4-Diamino-6-nitrotoluene <=> 2,4-Diamino-6-hydroxylaminotoluene (R08034, EC 1.12.99.6). Catalysed by hydrogenase large subunit: DC74_7326; hydrogenase small subunit: DC74_7325.
Trinitrotoluene <=> 4-Hydroxylamino-2,6-dinitrotoluene. Trinitrotoluene + 2 NADH + 2 H+ <=> 4-Hydroxylamino-2,6-dinitrotoluene + 2 NAD+ + H2O (R08017, EC 1.-.-.-). Catalysed by N-ethylmaleimide reductase: DC74_1006, DC74_2370.
Trinitrotoluene <=> 2-Hydroxylamino-4,6-dinitrotoluene. Trinitrotoluene + 2 NADH + 2 H+ <=> 2-Hydroxylamino-4,6-dinitrotoluene + 2 NAD+ + H2O (R08042, EC 1.-.-.-). Catalysed by N-ethylmaleimide reductase: DC74_1006, DC74_2370.
Citronellyl-CoA <=> Geranoyl-CoA. Citronellyl-CoA + Acceptor <=> Geranoyl-CoA + Reduced acceptor (R08089, EC 1.3.99.-). Catalysed by citronellyl-CoA dehydrogenase: DC74_7477.
5-Fluoromuconolactone <=> 2-Maleylacetate. 5-Fluoromuconolactone + H2O <=> 2-Maleylacetate + Hydrofluoric acid (R08120, EC 3.1.1.45). Catalysed by carboxymethylenebutenolidase: DC74_4349, DC74_7831.
4-Fluoromuconolactone <=> 2-Maleylacetate. 4-Fluoromuconolactone + H2O <=> 2-Maleylacetate + Hydrofluoric acid (R08121, EC 3.1.1.45). Catalysed by carboxymethylenebutenolidase: DC74_4349, DC74_7831.
L-Fucose <=> L-Fucono-1,5-lactone. L-Fucose + NAD+ <=> L-Fucono-1,5-lactone + NADH + H+ (R08926, EC 1.1.1.122). Catalysed by D-threo-aldose 1-dehydrogenase: DC74_2136.
L-Fucono-1,5-lactone <=> L-Fuconate. L-Fucono-1,5-lactone + H2O <=> L-Fuconate (R10689, EC 3.1.1.120). Catalysed by L-fucono-1,5-lactonase: DC74_2135.
L-Fuconate <=> 2-Dehydro-3-deoxy-L-fuconate. L-Fuconate <=> 2-Dehydro-3-deoxy-L-fuconate + H2O (R03688, EC 4.2.1.68). Catalysed by L-fuconate dehydratase: DC74_2141.
2,3,5-Trichlorodienelactone <=> 2,3,5-Trichloromaleylacetate. 2,3,5-Trichlorodienelactone + H2O <=> 2,3,5-Trichloromaleylacetate (R09136, EC 3.1.1.45). Catalysed by carboxymethylenebutenolidase: DC74_4349, DC74_7831.
3-Chloro-2-methyldienelactone <=> 3-Chloro-2-methylmaleylacetate. 3-Chloro-2-methyldienelactone + H2O <=> 3-Chloro-2-methylmaleylacetate (R09220, EC 3.1.1.45). Catalysed by carboxymethylenebutenolidase: DC74_4349, DC74_7831.
2-Chloro-5-methyl-cis-dienelactone <=> 2-Chloro-5-methylmaleylacetate. 2-Chloro-5-methyl-cis-dienelactone + H2O <=> 2-Chloro-5-methylmaleylacetate (R09222, EC 3.1.1.45). Catalysed by carboxymethylenebutenolidase: DC74_4349, DC74_7831.
(S)-Limonene <=> (4S)-Limonene-1,2-epoxide. (S)-Limonene + NADH + H+ + Oxygen <=> (4S)-Limonene-1,2-epoxide + NAD+ + H2O (R09385, EC 1.14.13.107). Catalysed by limonene 1,2-monooxygenase: DC74_7652.
(S)-Limonene <=> (4S)-Limonene-1,2-epoxide. (S)-Limonene + NADPH + Oxygen + H+ <=> (4S)-Limonene-1,2-epoxide + NADP+ + H2O (R09389, EC 1.14.13.107). Catalysed by limonene 1,2-monooxygenase: DC74_7652.
(R)-Limonene <=> Limonene-1,2-epoxide. (R)-Limonene + NADPH + Oxygen + H+ <=> Limonene-1,2-epoxide + NADP+ + H2O (R09393, EC 1.14.13.107). Catalysed by limonene 1,2-monooxygenase: DC74_7652.
1D-chiro-Inositol <=> 1-Keto-D-chiro-inositol. 1D-chiro-Inositol + NAD+ <=> 1-Keto-D-chiro-inositol + NADH + H+ (R09951, EC 1.1.1.369). Catalysed by myo-inositol 2-dehydrogenase / D-chiro-inositol 1-dehydrogenase: DC74_3216, DC74_3221.
Methanesulfonic acid <=> Sulfite. Methanesulfonic acid + Reduced FMN + Oxygen <=> FMN + Sulfite + H2O + Formaldehyde (R10206, EC 1.14.14.34, 1.14.14.5). Catalysed by FMN reductase: DC74_8131; alkanesulfonate monooxygenase: DC74_2099, DC74_6956, DC74_8133.
2-Aminoethylphosphonate <=> Phosphonoacetaldehyde. 2-Aminoethylphosphonate + Oxygen + H2O <=> Phosphonoacetaldehyde + Ammonia + Hydrogen peroxide (R13389, EC 1.5.3.27). Catalysed by 2-(methylaminoethyl)phosphonate oxidase: DC74_3310, DC74_7216.
3,24-Dioxocholest-4-en-26-oyl-CoA <=> 3-Oxochol-4-en-24-oyl-CoA. 3,24-Dioxocholest-4-en-26-oyl-CoA + CoA <=> 3-Oxochol-4-en-24-oyl-CoA + Propanoyl-CoA (R13467, EC 2.3.1.16). Catalysed by acetyl-CoA acyltransferase: DC74_2789, DC74_6063.
3,22-Dioxochol-4-en-24-oyl-CoA <=> 3-Oxopregnene-20-carboxyl-CoA. 3,22-Dioxochol-4-en-24-oyl-CoA + CoA <=> 3-Oxopregnene-20-carboxyl-CoA + Acetyl-CoA (R13471, EC 2.3.1.16). Catalysed by acetyl-CoA acyltransferase: DC74_2789, DC74_6063.
3-Oxo-4,17-pregnadiene-20-carboxyl-CoA <=> 17-Hydroxy-3-oxo-4-pregnene-20-carboxyl-CoA. 3-Oxo-4,17-pregnadiene-20-carboxyl-CoA + H2O <=> 17-Hydroxy-3-oxo-4-pregnene-20-carboxyl-CoA (R13473, EC 4.2.1.-). Catalysed by 3-oxo-4,17-pregnadiene-20-carboxyl-CoA hydratase alpha subunit: DC74_4343; 3-oxo-4,17-pregnadiene-20-carboxyl-CoA hydratase beta subunit: DC74_4345.
17-Hydroxy-3-oxo-4-pregnene-20-carboxyl-CoA <=> Androstenedione. 17-Hydroxy-3-oxo-4-pregnene-20-carboxyl-CoA <=> Androstenedione + Propanoyl-CoA (R13474, EC 4.1.3.-). Catalysed by 17-hydroxy-3-oxo-4-pregnene-20-carboxyl-CoA lyase: DC74_4346.
(2E)-3-[(3aS,4S,5R,7aS)-5-Hydroxy-7a-methyl-1-oxooctahydro-1H-inden-4-yl]prop-2-enoyl-CoA <=> 3-[(3aS,4S,5R,7aS)-5-Hydroxy-7a-methyl-1-oxooctahydro-1H-inden-4-yl]-3-hydroxypropanoyl-CoA. (2E)-3-[(3aS,4S,5R,7aS)-5-Hydroxy-7a-methyl-1-oxooctahydro-1H-inden-4-yl]prop-2-enoyl-CoA + H2O <=> 3-[(3aS,4S,5R,7aS)-5-Hydroxy-7a-methyl-1-oxooctahydro-1H-inden-4-yl]-3-hydroxypropanoyl-CoA (R13477, EC 4.2.1.-). Catalysed by enoyl-CoA hydratase: DC74_2188.
3-[(3aS,4S,5R,7aS)-5-Hydroxy-7a-methyl-1-oxooctahydro-1H-inden-4-yl]-3-oxopropanoyl-CoA <=> (3aS,4S,5R,7aS)-5-Hydroxy-7a-methyl-1-oxooctahydro-1H-indene-4-carboxyl-CoA + Acetyl-CoA. 3-[(3aS,4S,5R,7aS)-5-Hydroxy-7a-methyl-1-oxooctahydro-1H-inden-4-yl]-3-oxopropanoyl-CoA + CoA <=> (3aS,4S,5R,7aS)-5-Hydroxy-7a-methyl-1-oxooctahydro-1H-indene-4-carboxyl-CoA + Acetyl-CoA (R13479, EC 2.3.1.16). Catalysed by acetyl-CoA acyltransferase: DC74_2789, DC74_6063.
(3aS,4S,5R,7aS)-5-Hydroxy-7a-methyl-1-oxooctahydro-1H-indene-4-carboxyl-CoA <=> (7aS)-7a-Methyl-1,5-dioxo-2,3,5,6,7,7a-hexahydro-1H-indene-4-carboxyl-CoA (R13480). Catalysed by hydroxylacyl dehydrogenase: DC74_7428; acyl-CoA dehydrogenase: DC74_7432.
(3R)-2-(2-carboxyethyl)-3-methyl-6-oxocyclohex-1-ene-1-carboxyl-CoA <=> 9-Carboxy-6-methyl-3,7-dioxononanoyl-CoA. (3R)-2-(2-carboxyethyl)-3-methyl-6-oxocyclohex-1-ene-1-carboxyl-CoA + H2O <=> 9-Carboxy-6-methyl-3,7-dioxononanoyl-CoA (R13482, EC 4.1.-.-). Catalysed by COCHEA-CoA hydrolase alpha subunit: DC74_7434; COCHEA-CoA hydrolase beta subunit: DC74_7433.
9-Carboxy-6-methyl-3,7-dioxononanoyl-CoA <=> 7-Carboxy-4-methyl-5-oxoheptanoyl-CoA. 9-Carboxy-6-methyl-3,7-dioxononanoyl-CoA + CoA <=> 7-Carboxy-4-methyl-5-oxoheptanoyl-CoA + Acetyl-CoA (R13483, EC 2.3.1.16). Catalysed by acetyl-CoA acyltransferase: DC74_2789, DC74_6063.

[Other genes on the map]
DC74_6738: alpha-methylacyl-CoA racemase [K01796; EC 5.1.99.4]
DC74_8129: monooxygenase [K17228; EC 1.14.14.35]
DC74_7437: 3-hydroxyl acyl-CoA dehydrogenase [K28225; EC 1.1.-.-]
DC74_7435: HIEC-CoA hydrolase [K28227; EC 4.1.-.-]
DC74_7425: acyl-CoA dehydrogenase [K28230; EC 1.3.99.-]
DC74_7426: enoyl-CoA hydratase [K28232; EC 4.2.1.-]

[Modules complete in this genome]
Ectoine biosynthesis, aspartate => ectoine (M00033)
Pentose phosphate pathway (Pentose phosphate cycle) (M00004)
Pentose phosphate pathway, oxidative phase, glucose-6P => ribulose-5P (M00006)
Pentose phosphate pathway, non-oxidative phase, fructose-6P => ribose-5P (M00007)
Assimilatory sulfate reduction, sulfate => H2S (M00176)
Dissimilatory nitrate reduction, nitrate => ammonia (M00530)
Phosphate acetyltransferase-acetate kinase pathway, acetyl-CoA => acetate (M00579)
CAM (Crassulacean acid metabolism), dark (M00168)
Methylcitrate cycle (M00982)
